Shewanella_amazonensis_SB2B_SEED_model (yw595/SEED): Cobalamin synthesis
Organism: Shewanella amazonensis SB2B
5 reactions and 5 genes.

1. Nicotinate-nucleotide:dimethylbenzimidazole (rxn02897), EC 2.4.2.21
   Nicotinate ribonucleotide + Dimethylbenzimidazole <-> H+ + Niacin + alpha-Ribazole 5'-phosphate  (cytosol)
   Genes: peg.715

2. alpha-ribazole 5-phosphate phosphatase (rxn03150), EC 3.1.3.73
   H2O + alpha-Ribazole 5'-phosphate -> Phosphate + H+ + alpha-Ribazole  (cytosol)
   Genes: peg.712

3. Adenosylcobalamin 5'-phosphate synthase (rxn03538), EC 2.7.8.26
   alpha-Ribazole + Adenosylcobinamide-GDP <-> GMP + Calomide  (cytosol)
   Genes: peg.716

4. ATP:cob(I)yrinic acid-a,c-diamide Cobeta-adenosyltransferase (rxn03535), EC 2.5.1.17
   ATP + Cob(I)yrinate diamide <-> Triphosphate + Adenosyl cobyrinate diamide  (cytosol)
   Genes: peg.718

5. adenosylcobyric acid synthase (glutamine-hydrolysing) (rxn03540), EC 6.3.5.10
   4 H2O + 4 ATP + 4 L-Glutamine + Adenosyl cobyrinate diamide <-> 4 ADP + 4 Phosphate + 4 L-Glutamate + 4 H+ + Adenosylcobyric acid  (cytosol)
   Genes: peg.717

Genes: peg.712, peg.715, peg.718, peg.716, peg.717